SRR9205802.asm1 (Gibbons-Lab/2021_microbiome_course_data): Folate biosynthesis
Organism: an organism or community that the file does not name
6 reactions and 3 genes.
The model file names no subsystems; reactions are grouped by the subsystem or pathway that their identifiers have in BiGG, VMH, KEGG or MetaCyc, so a group may be only a fragment of its pathway.

1. Dihydrofolate:NAD+ oxidoreductase (DHFOR), EC 1.5.1.3
   Folate + H+ + Nicotinamide adenine dinucleotide - reduced => 7,8-Dihydrofolate + Nicotinamide adenine dinucleotide  (cytosol)
   Genes: k141_3_133 or k141_3_134
   KEGG R02235; MetaNetX MNXR97399

2. Dihydroneopterin aldolase (DHNPA)
   Dihydroneopterin => 2 Amino 4 hydroxy 6 hydroxymethyl 7 8 dihydropteridine + Glycolaldehyde  (cytosol)
   MetaNetX MNXR138235

3. Dihydropteroate synthase (DHPS)
   2 Amino 4 hydroxy 6 hydroxymethyl 7 8 dihydropteridine + 4-Aminobenzoate => Dihydropteroate + H2O  (cytosol)
   Genes: k141_33_204
   MetaNetX MNXR142732

4. PABB, EC 2.6.1.85
   Chorismate + Ammonium => 4-amino-4-deoxychorismate + H2O  (cytosol)
   KEGG R05552; MetaNetX MNXR102311

5. 5,6,7,8-Tetrahydrofolate:NAD+ oxidoreductase (THFOR1), EC 1.5.1.3
   Folate + 2 H+ + 2 Nicotinamide adenine dinucleotide - reduced => 2 Nicotinamide adenine dinucleotide + 5,6,7,8-Tetrahydrofolate  (cytosol)
   Genes: k141_3_133 or k141_3_134
   KEGG R00937; MetaNetX MNXR104809

6. 5,6,7,8-Tetrahydrofolate:NADP+ oxidoreductase (THFOR2), EC 1.5.1.3
   Folate + 2 H+ + 2 Nicotinamide adenine dinucleotide phosphate - reduced => 2 Nicotinamide adenine dinucleotide phosphate + 5,6,7,8-Tetrahydrofolate  (cytosol)
   Genes: k141_3_133 or k141_3_134
   KEGG R00940; MetaNetX MNXR104810

Genes: k141_3_133, k141_3_134, k141_33_204